One subsystem of Lactobacillus helveticus CIRM-BIA 953 (Tjmoutinho/Lactobacillus), a genome-scale metabolic model of Lactobacillus helveticus: 3 reactions and 1 gene.
The model file names no subsystems; reactions are grouped by the subsystem or pathway that their identifiers have in BiGG, VMH, KEGG or MetaCyc, so a group may be only a fragment of its pathway.

1. rxn07875, EC 1.2.1.-, 1.2.1.86
   H2O + NAD + Geranial ⇌ NADH + 2 H+ + Geranic acid  (cytosol)
   Genes: 1226335_._3_._peg_._1006

2. rxn07876, EC 1.2.1.-
   H2O + NAD + (R)-(+)-Citronellal ⇌ NADH + 2 H+ + Citronellate  (cytosol)
   Genes: 1226335_._3_._peg_._1006

3. rxn07885, EC 1.2.1.-
   H2O + NAD + (S)-(-)-Citronellal ⇌ NADH + 2 H+ + Citronellate  (cytosol)
   Genes: 1226335_._3_._peg_._1006

Subsystem: Geraniol degradation